Lactobacillus helveticus CIRM-BIA 951 (Tjmoutinho/Lactobacillus): Thiamine metabolism
Organism: Lactobacillus helveticus
6 reactions and 8 genes.
The model file names no subsystems; reactions are grouped by the subsystem or pathway that their identifiers have in BiGG, VMH, KEGG or MetaCyc, so a group may be only a fragment of its pathway.

1. ATP:thiamine diphosphotransferase (rxn00440_c), EC 2.7.6.2
   ATP + Thiamin <-> AMP + TPP + H+  (cytosol)
   Genes: 1226334_._3_._peg_._856

2. ATP:thiamin-phosphate phosphotransferase (rxn00438_c), EC 2.7.4.16
   ATP + H+ + Thiamine phosphate <-> ADP + TPP  (cytosol)
   Genes: 1226334_._3_._peg_._771

3. Thiamin hydrolase (rxn01537_c), EC 3.5.99.2
   H2O + Thiamin -> H+ + Toxopyrimidine + 4-Methyl-5--2-hydroxyethyl-thiazole  (cytosol)
   Genes: 1226334_._3_._peg_._489

4. ATP:4-amino-5-hydroxymethyl-2-methylpyrimidine 5-phosphotransferase (rxn02484_c), EC 2.7.1.49
   ATP + Toxopyrimidine <-> ADP + H+ + 4-Amino-5-phosphomethyl-2-methylpyrimidine  (cytosol)
   Genes: 1226334_._3_._peg_._1781

5. ATP:4-amino-2-methyl-5-phosphomethylpyrimidine phosphotransferase (rxn03108_c), EC 2.7.4.7
   ATP + H+ + 4-Amino-5-phosphomethyl-2-methylpyrimidine <-> ADP + 4-Amino-2-methyl-5-diphosphomethylpyrimidine  (cytosol)
   Genes: 1226334_._3_._peg_._1781

6. 1-Deoxy-D-xylulose-5-phosphate pyruvate-lyase (carboxylating) (rxn03909_c), EC 2.2.1.7
   Pyruvate + H+ + Glyceraldehyde3-phosphate -> CO2 + 1-deoxy-D-xylulose5-phosphate  (cytosol)
   Genes: 1226334_._3_._peg_._302 or 1226334_._3_._peg_._303 or 1226334_._3_._peg_._304 or 1226334_._3_._peg_._305